One subsystem of Model Exported from COBRA Toolbox (emilpaulitz/PCM), a genome-scale metabolic model of an organism or community that the file does not name: 8 reactions and 2 genes.

1. ATP:pyridoxal 5'-phosphotransferase, EC 2.7.1.35
   Adenosine 5-triphosphate + H+, proton + Pyridoxal + 0.447474 prot_standard -> Adenosine 5-diphosphate + Pyridoxal phosphate  (chloroplast)
   Rhea 10224, 10225; KEGG R00174; MetaNetX MNXR103361
   Note: Imported from aragem model, gpr from Uniprot

2. pyridoxamine-5'-phosphate:oxygen oxidoreductase (deaminating), EC 1.4.3.5
   H2O, water + O2, oxygen + H+, proton + Pyridoxamine phosphate + 0.499798 prot_Q9LTX3 -> Pyridoxal phosphate + Hydrogen peroxide + Ammonia  (chloroplast)
   Genes: At5g49970
   Rhea 15817, 15818; KEGG R00277; MetaNetX MNXR103355
   Note: Imported from aragem model, gpr from Uniprot

3. pyridoxine 5'-phosphate:oxygen oxidoreductase, EC 1.4.3.5
   O2, oxygen + Pyridoxine phosphate + 0.499798 prot_Q9LTX3 -> Pyridoxal phosphate + Hydrogen peroxide  (chloroplast)
   Genes: At5g49970
   Rhea 15149, 15150; KEGG R00278; MetaNetX MNXR102438
   Note: Imported from aragem model, gpr from Uniprot

4. pyridoxine:NADP+ 4-oxidoreductase, EC 1.1.1.65
   Nicotinamide adenine dinucleotide phosphate + Pyridoxine + 3.7271 prot_Q56Y42 -> Nicotinamide adenine dinucleotide phosphate - reduced + H+, proton + Pyridoxal  (chloroplast)
   Genes: At5g53580
   Rhea 16129, 16130; KEGG R01708; MetaNetX MNXR103366
   Note: Imported from aragem model, gpr from Uniprot

5. pyridoxine:NADP+ 4-oxidoreductase (reversible), EC 1.1.1.65
   Nicotinamide adenine dinucleotide phosphate - reduced + H+, proton + Pyridoxal + 0.756709 prot_Q56Y42 -> Nicotinamide adenine dinucleotide phosphate + Pyridoxine  (chloroplast)
   Genes: At5g53580
   Rhea 16129, 16130; KEGG R01708; MetaNetX MNXR103366
   Note: Imported from aragem model, gpr from Uniprot

6. ATP:pyridoxine 5'-phosphotransferase, EC 2.7.1.35
   Adenosine 5-triphosphate + H+, proton + Pyridoxine + 0.447474 prot_standard -> Adenosine 5-diphosphate + Pyridoxine phosphate  (chloroplast)
   Rhea 25108, 25109; KEGG R01909; MetaNetX MNXR103362
   Note: Imported from aragem model, gpr from Uniprot

7. pyridoxine-5'-phosphate phosphohydrolase, EC 3.1.3.74
   H2O, water + Pyridoxine phosphate + 0.447474 prot_standard -> Orthophosphate + 2 H+, proton + Pyridoxine  (chloroplast)
   Rhea 25112, 25113; KEGG R01911; MetaNetX MNXR102440
   Note: Imported from aragem model, gpr from Uniprot

8. ATP:pyridoxal 5'-phosphotransferase, EC 2.7.1.35
   Adenosine 5-triphosphate + H+, proton + Pyridoxamine + 0.447474 prot_standard -> Adenosine 5-diphosphate + Pyridoxamine phosphate  (chloroplast)
   Rhea 25104, 25105; KEGG R02493; MetaNetX MNXR103357
   Note: Imported from aragem model, gpr from Uniprot

Genes: At5g49970, At5g53580

Subsystem: MetaCyc:pyridoxal 5'-phosphate salvage II (plants)